Nucleotide interconversion in Clostridium perfringens CPE str F4969
Subsystem of AGORA2 Clostridium perfringens CPE str F4969, a genome-scale metabolic model of Clostridium perfringens CPE str F4969, version 2.01. It holds 63 reactions and 55 genes.

1. 2,3-Cyclic UMP 3-nucleotidohydrolase, EC 3.1.4.16
   2,3-cyclic UMP(1-) + Water => 3-UMP(2-) + proton  (cytosol)
   Genes: WP_003468787.1 or AC5_RS02750 or AC5_RS09395 or WP_003468775.1 or WP_042261818.1 or AC5_RS09390

2. 2,3-Cyclic CMP 3-nucleotidohydrolase, EC 3.1.4.16
   2,3-Cyclic CMP + Water => 3-cmp + proton  (cytosol)
   Genes: AC5_RS09390 or WP_042261818.1 or WP_003468775.1 or AC5_RS09395 or WP_003468787.1 or AC5_RS02750

3. 2,3-Cyclic AMP 3-nucleotidohydrolase, EC 3.1.4.16
   2,3-Cyclic AMP + Water => 3-AMP(2-) + proton  (cytosol)
   Genes: WP_003468787.1 or AC5_RS02750 or WP_003468775.1 or AC5_RS09395 or AC5_RS09390 or WP_042261818.1

4. 2,3-Cyclic GMP 3-nucleotidohydrolase, EC 3.1.4.16
   2,3-Cyclic GMP + Water => 3-GMP + proton  (cytosol)
   Genes: WP_003468775.1 or AC5_RS09395 or AC5_RS02750 or WP_003468787.1 or WP_042261818.1 or AC5_RS09390

5. Adenylate Kinase, EC 2.7.4.3
   AMP + ATP <=> 2 ADP  (cytosol)
   Genes: AC5_RS14765 or I6G60_RS03165 [WP_003454337.1]

6. Adenylate Cyclase, EC 4.6.1.1
   ATP => 3,5-cyclic AMP(1-) + Diphosphate  (cytosol)
   Genes: I6G60_RS08615 [WP_003469797.1] or I6G60_RS08615 [WP_003469797.1]

7. ADPribose Diphosphatase, EC 3.6.1.13
   ADPribose + Water => AMP + 2 proton + alpha-D-Ribose 5-phosphate  (cytosol)
   Genes: WP_004458006.1 or AC5_RS10680 or WP_003458749.1

8. Adenylosuccinate Synthase, EC 6.3.4.4
   L-aspartate + GTP + IMP => N6-(1,2-Dicarboxyethyl)-AMP + GDP + 2 proton + hydrogenphosphate  (cytosol)
   Genes: WP_003469666.1 or AC5_RS12715

9. 3, 5-Bisphosphate Nucleotidase, EC 3.1.3.7, 3.1.3.97
   Water + adenosine 3,5-bismonophosphate(4-) => AMP + hydrogenphosphate  (cytosol)

10. ATPcytidine 5-Phosphotransferase, EC 2.7.1.213, 2.7.1.48
   ATP + Cytidine => ADP + CMP + proton  (cytosol)
   Genes: AC5_RS10000 or (AC5_RS13140 or udk [WP_003459577.1]) or AC5_RS00620

11. cytidine kinase (GTP), EC 2.7.1.213, 2.7.1.48
   Cytidine + GTP => CMP + GDP + proton  (cytosol)
   Genes: AC5_RS10000 or (udk [WP_003459577.1] or AC5_RS13140) or AC5_RS00620

12. Cytidylate Kinase (CMP), EC 2.7.4.14, 2.7.4.25
   ATP + CMP <=> ADP + CDP  (cytosol)
   Genes: cmk [WP_003460731.1] or AC5_RS13520

13. Nucleoside-Diphosphate Kinase (ATP:CDP), EC 2.7.4.6
   ATP + CDP <=> ADP + CTP  (cytosol)
   Genes: AC5_RS03690 or WP_003451216.1

14. ribonucleoside-triphosphate reductase (CTP), EC 1.17.4.2
   CTP + Reduced thioredoxin => dCTP + Water + Oxidized thioredoxin  (cytosol)
   Genes: (AC5_RS01020 or AC5_RS05825) or WP_004457337.1

15. Nucleoside-Diphosphate Kinase (ATP:dCDP), EC 2.7.4.6
   ATP + dCDP <=> ADP + dCTP  (cytosol)
   Genes: AC5_RS03690 or WP_003451216.1

16. Ribonucleoside-Diphosphate Reductase (CDP), EC 1.17.4.1
   CDP + Reduced thioredoxin => dCDP + Water + Oxidized thioredoxin  (cytosol)
   Genes: AC5_RS05050 or AC5_RS05055

17. Cytidylate Kinase (dCMP), EC 2.7.4.13, 2.7.4.14, 2.7.4.25
   ATP + dCMP <=> ADP + dCDP  (cytosol)
   Genes: cmk [WP_003460731.1] or AC5_RS13520

18. Deoxyuridine Kinase (ATP:Deoxyuridine), EC 2.7.1.145, 2.7.1.21
   ATP + Deoxyuridine => ADP + dUMP + proton  (cytosol)
   Genes: I6G60_RS04285 [WP_003452353.1] or AC5_RS07180

19. Thymidylate Synthase, EC 2.1.1.45
   dUMP + 5,10-Methylenetetrahydrofolate => 7,8-Dihydrofolate + dTMP  (cytosol)

20. DTMP Kinase, EC 2.7.4.12, 2.7.4.13, 2.7.4.9
   ATP + dTMP => ADP + dTDP  (cytosol)

21. Nucleoside-Diphosphate Kinase (ATP:dTDP), EC 2.7.4.6
   ATP + dTDP <=> ADP + dTTP  (cytosol)
   Genes: AC5_RS03690 or WP_003451216.1

22. ATP:dUMP Phosphotransferase, EC 3.2.1.18
   ATP + dUMP <=> ADP + dUDP  (cytosol)
   Genes: AC5_RS12325 or WP_003452204.1 or AC5_RS09890 or WP_042262332.1

23. Nucleoside-Diphosphate Kinase (ATP:dUDP), EC 2.7.4.6
   ATP + dUDP <=> ADP + dUTP  (cytosol)
   Genes: AC5_RS03690 or WP_003451216.1

24. Deoxyuridine Phosphorylase, EC 2.4.2.1, 2.4.2.2, 2.4.2.3, 2.4.2.4
   Deoxyuridine + hydrogenphosphate <=> 2-Deoxy-D-ribose 1-phosphate + uracil  (cytosol)
   Genes: (AC5_RS02200 or AC5_RS15060 or AC5_RS05765) or (WP_003468998.1 or AC5_RS10665) or (WP_003455435.1 or I6G60_RS02520 [WP_003456857.1] or deoD [WP_003470332.1])

25. Guanylate Kinase (GMP:ATP), EC 2.7.4.8
   ATP + GMP <=> ADP + GDP  (cytosol)
   Genes: (WP_042262332.1 or AC5_RS09890 or WP_003452204.1 or AC5_RS12325) or (WP_042262332.1 or AC5_RS09890 or WP_003452204.1 or AC5_RS12325)

26. IMP Dehydrogenase, EC 1.1.1.205
   Water + IMP + Nicotinamide adenine dinucleotide => proton + Nicotinamide adenine dinucleotide - reduced + Xanthosine 5-phosphate  (cytosol)
   Genes: AC5_RS04590 or guaB [WP_003454518.1]

27. 5-Nucleotidase (XMP), EC 3.1.3.5
   Water + Xanthosine 5-phosphate => hydrogenphosphate + xanthosine  (cytosol)
   Genes: AC5_RS09390 or AC5_RS09395

28. Purine-Nucleoside Phosphorylase (Xanthosine), EC 2.4.2.-, 2.4.2.1
   hydrogenphosphate + xanthosine <=> alpha-D-Ribose 1-phosphate + Xanthine  (cytosol)
   Genes: (AC5_RS02200 or AC5_RS15060 or AC5_RS05765) or (I6G60_RS02520 [WP_003456857.1] or WP_003455435.1 or deoD [WP_003470332.1])

29. Purine-Nucleoside Phosphorylase (Adenosine), EC 2.4.2.1
   Adenosine + hydrogenphosphate <=> Adenine + alpha-D-Ribose 1-phosphate  (cytosol)
   Genes: (AC5_RS02200 or AC5_RS05765 or AC5_RS15060) or (deoD [WP_003470332.1] or I6G60_RS02520 [WP_003456857.1] or WP_003455435.1)

30. adenine deaminase, EC 3.5.4.2
   Adenine + Water + proton => Hypoxanthine + Ammonium  (cytosol)
   Genes: AC5_RS03890 or I6G60_RS09045 [WP_003467253.1]

31. Hypoxanthine:Oxygen Oxidoreductase, EC 1.17.3.2
   Water + Hypoxanthine + O2 => Hydrogen peroxide + Xanthine  (cytosol)
   Genes: WP_004457337.1

32. Nucleoside-Diphosphate Kinase (ATP:GDP), EC 2.7.4.6
   ATP + GDP <=> ADP + GTP  (cytosol)
   Genes: AC5_RS03690 or WP_003451216.1

33. Nucleoside-Diphosphate Kinase (ATP:DIDP), EC 2.7.4.6
   ATP + dIDP <=> ADP + dITP(4-)  (cytosol)
   Genes: WP_003451216.1

34. Nucleoside-Diphosphate Kinase (ATP:UDP), EC 2.7.4.6
   ATP + UDP <=> ADP + UTP  (cytosol)
   Genes: AC5_RS03690 or WP_003451216.1

35. CTP Synthase (NH3), EC 6.3.4.2
   ATP + Ammonium + UTP => ADP + CTP + 2 proton + hydrogenphosphate  (cytosol)
   Genes: AC5_RS07160 or (I6G60_RS12945 [WP_003468433.1] or AC5_RS08125)

36. UTPcytidine 5-phosphotransferase, EC 2.7.1.48
   Cytidine + UTP => CMP + proton + UDP  (cytosol)
   Genes: AC5_RS10000 or (udk [WP_003459577.1] or AC5_RS13140) or AC5_RS00620

37. ribonucleoside-triphosphate reductase (UTP), EC 1.17.4.2
   Reduced thioredoxin + UTP => dUTP + Water + Oxidized thioredoxin  (cytosol)
   Genes: (AC5_RS05825 or AC5_RS01020) or WP_004457337.1

38. ATP:nucleoside-phosphate phosphotransferase
   ATP + Nucleoside phosphate <=> ADP + Nucleoside diphosphate  (cytosol)
   Genes: WP_003452204.1 or AC5_RS09890 or WP_042262332.1 or AC5_RS12325

39. 5-Nucleotidase (AMP), EC 3.1.3.5
   AMP + Water => Adenosine + hydrogenphosphate  (cytosol)
   Genes: AC5_RS09395 or AC5_RS09390

40. Adenosine Kinase, EC 2.7.1.20, 2.7.1.74
   Adenosine + ATP => ADP + AMP + proton  (cytosol)
   Genes: WP_003455198.1 or AC5_RS03585

41. 5-Nucleotidase (GMP), EC 3.1.3.5
   GMP + Water => Guanosine + hydrogenphosphate  (cytosol)
   Genes: AC5_RS09395 or AC5_RS09390

42. Ribonucleoside-Diphosphate Reductase (ADP), EC 1.17.4.1
   ADP + Reduced thioredoxin => dADP + Water + Oxidized thioredoxin  (cytosol)
   Genes: AC5_RS05050 or AC5_RS05055

43. guanylate kinase (GMPdATP), EC 2.7.4.8
   dATP + GMP <=> dADP + GDP  (cytosol)
   Genes: AC5_RS12325 or WP_042262332.1 or AC5_RS09890 or WP_003452204.1

44. Nucleoside-Diphosphate Kinase (ATP:dADP), EC 2.7.4.6
   ATP + dADP <=> ADP + dATP  (cytosol)
   Genes: AC5_RS03690 or WP_003451216.1

45. ATP:AMP Phosphotransferase Ec:2.7.4.11
   ATP + dAMP(2-) <=> ADP + dADP  (cytosol)
   Genes: I6G60_RS03165 [WP_003454337.1] or AC5_RS14765

46. Ribonucleoside-Diphosphate Reductase (GDP), EC 1.17.4.1
   GDP + Reduced thioredoxin => dGDP + Water + Oxidized thioredoxin  (cytosol)
   Genes: AC5_RS05050 or AC5_RS05055

47. Deoxyguanylate Kinase (dGMP:ATP), EC 2.7.4.12, 2.7.4.13, 2.7.4.8
   ATP + dGMP <=> ADP + dGDP  (cytosol)
   Genes: (WP_042262332.1 or AC5_RS09890 or WP_003452204.1 or AC5_RS12325) or (AC5_RS12325 or WP_003452204.1 or WP_042262332.1 or AC5_RS09890)

48. Nucleoside-Diphosphate Kinase (ATP:dGDP), EC 2.7.4.6
   ATP + dGDP <=> ADP + dGTP  (cytosol)
   Genes: AC5_RS03690 or WP_003451216.1

49. Nucleoside triphosphate tripolyhydrolase, EC 3.1.5.1
   dGTP + Water => Deoxyguanosine + triphosphate(5-)  (cytosol)
   Genes: WP_004457688.1

50. ATP:Deoxyguanosine 5-Phosphotransferase, EC 2.7.1.113
   ATP + Deoxyguanosine => ADP + dGMP + proton  (cytosol)
   Genes: (AC5_RS08605 and (AC5_RS08605 or I6G60_RS01285 [WP_003458147.1])) or (I6G60_RS01285 [WP_003458147.1] or AC5_RS08605)

51. 5-Nucleotidase (dGMP), EC 3.1.3.5, 3.1.3.89
   dGMP + Water => Deoxyguanosine + hydrogenphosphate  (cytosol)
   Genes: AC5_RS09390 or AC5_RS09395

52. adenylate kinase (Inorganic triphosphate), EC 2.7.4.3
   AMP + triphosphate(5-) <=> ADP + Diphosphate  (cytosol)
   Genes: I6G60_RS03165 [WP_003454337.1] or AC5_RS14765

53. Ribonucleoside-Diphosphate Reductase (UDP), EC 1.17.4.1
   Reduced thioredoxin + UDP => dUDP + Water + Oxidized thioredoxin  (cytosol)
   Genes: AC5_RS05050 or AC5_RS05055

54. ribonucleoside-triphosphate reductase (ATP), EC 1.17.4.2
   ATP + Reduced thioredoxin => dATP + Water + Oxidized thioredoxin  (cytosol)
   Genes: (AC5_RS05825 or AC5_RS01020) or WP_004457337.1

55. ribonucleoside-triphosphate reductase (GTP), EC 1.17.4.2
   GTP + Reduced thioredoxin => dGTP + Water + Oxidized thioredoxin  (cytosol)
   Genes: (AC5_RS05825 or AC5_RS01020) or WP_004457337.1

56. Sulfate Adenylyltransferase, EC 2.7.7.4
   ATP + proton + sulfate => 5-adenylyl sulfate(2-) + Diphosphate  (cytosol)

57. Thymidine Kinase (ATP:Thymidine), EC 2.7.1.145, 2.7.1.21
   ATP + Thymidine => ADP + dTMP + proton  (cytosol)
   Genes: I6G60_RS04285 [WP_003452353.1] or AC5_RS07180

58. UMP Kinase, EC 2.7.4.14, 2.7.4.22, 2.7.4.4
   ATP + UMP <=> ADP + UDP  (cytosol)
   Genes: (AC5_RS14765 or I6G60_RS03165 [WP_003454337.1]) or (AC5_RS12325 or AC5_RS09890 or WP_042262332.1 or WP_003452204.1)

59. ITPcytidine 5-phosphotransferase, EC 2.7.4.14
   Cytidine + ITP(3-) => CMP + proton + IDP(3-)  (cytosol)
   Genes: (AC5_RS13520 or cmk [WP_003460731.1]) or AC5_RS00620

60. Nucleoside-Diphosphate Kinase (ATP:IDP), EC 2.7.4.6
   ATP + IDP(3-) <=> ADP + ITP(3-)  (cytosol)
   Genes: AC5_RS03690 or WP_003451216.1

61. Deoxyadenosine Deaminase, EC 3.5.4.4
   2-deoxyadenosine + Water + proton => Deoxyinosine + Ammonium  (cytosol)
   Genes: AC5_RS05820 or WP_003467926.1

62. Deoxyadenosine Kinase, EC 2.7.1.145, 2.7.1.74, 2.7.1.76
   ATP + 2-deoxyadenosine => ADP + dAMP(2-) + proton  (cytosol)
   Genes: AC5_RS08605 and (AC5_RS08605 or I6G60_RS01285 [WP_003458147.1])

63. 5-Nucleotidase (dAMP), EC 3.1.3.5, 3.1.3.89
   dAMP(2-) + Water => 2-deoxyadenosine + hydrogenphosphate  (cytosol)
   Genes: AC5_RS09395 or AC5_RS09390